One subsystem of KBase model GCF_000242255.2, a genome-scale metabolic model of Frateuria aurantia DSM 6220: 3 reactions and 5 genes.
The model file names no subsystems; reactions are grouped by the subsystem or pathway that their identifiers have in BiGG, VMH, KEGG or MetaCyc, so a group may be only a fragment of its pathway.

- NAD + 4 H+ + (3S)-3-Hydroxyadipyl-CoA <-> NADH + 3-Oxoadipyl-CoA in the cytosol. (S)-3-hydroxyacyl-CoA:NAD+ oxidoreductase (EC 1.1.1.157, 1.1.1.35), encoded by FRAAU_RS09985.
- 2-Oxoglutarate + L-Phenylalanine <-> L-Glutamate + Phenylpyruvate in the cytosol. L-Phenylalanine:2-oxoglutarate aminotransferase (EC 2.6.1.1, 2.6.1.5, 2.6.1.57), encoded by FRAAU_RS08590 or FRAAU_RS14260 or FRAAU_RS15320.
- O2 + Phenylpyruvate -> CO2 + 2-Hydroxyphenylacetate in the cytosol. Phenylpyruvate:oxygen oxidoreductase (hydroxylating,decarboxylating) (EC 1.13.11.27), encoded by FRAAU_RS10610.

Subsystem: Phenylalanine metabolism